EMBL GEMs Succiniclasticum ruminis DSM 9236: Murein Recycling
Organism: Succiniclasticum ruminis DSM 9236
10 reactions and 3 genes.
The model file names no subsystems; reactions are grouped by the subsystem or pathway that their identifiers have in BiGG, VMH, KEGG or MetaCyc, so a group may be only a fragment of its pathway.

1. D-alanine-D-alanine dipeptidase, EC 3.4.13.22
   D-Alanyl-D-alanine + H2O → 2 D-Alanine  (cytosol)
   Genes: WP_093913213.1

2. Murein D,D-endopeptidase (murein4px4p) (periplasm)
   H2O + Two disacharide linked murein units, tetrapeptide corsslinked tetrapeptide (A2pm->D-ala) (middle of chain) → Two linked disacharide tetrapeptide murein units (uncrosslinked, middle of chain)  (periplasm)

3. Murein lytic transglycosylase (murein4p4p) (periplasm)
   Two linked disacharide tetrapeptide murein units (uncrosslinked, middle of chain) → 2 N-Acetyl-D-glucosamine(anhydrous)N-Acetylmuramyl-tetrapeptide  (periplasm)
   Genes: WP_093913479.1

4. N-Acetyl-D-glucosamine(anhydrous)N-Acetylmuramyl-tetrapeptide L,D-carboxypeptidase (periplasmic)
   N-Acetyl-D-glucosamine(anhydrous)N-Acetylmuramyl-tetrapeptide + H2O → D-Alanine + N-Acetyl-D-glucosamine(anhydrous)N-Acetylmuramyl-tripeptide  (periplasm)

5. GlcNAc-anhMurNAc tripeptide transport in via proton symport (periplasm)
   N-Acetyl-D-glucosamine(anhydrous)N-Acetylmuramyl-tripeptide [periplasm] + H+ [periplasm] → N-Acetyl-D-glucosamine(anhydrous)N-Acetylmuramyl-tripeptide [cytosol] + H+ [cytosol]

6. N-Acetyl-D-glucosamine(anhydrous)N-Acetylmuramyl-tripeptide amidase
   N-Acetyl-D-glucosamine(anhydrous)N-Acetylmuramyl-tripeptide + H2O → L-alanine-D-glutamate-meso-2,6-diaminoheptanedioate + N-Acetyl-D-glucosamine(anhydrous)N-Acetylmuramic acid  (cytosol)
   Genes: WP_093912639.1

7. UDP-N-acetylmuramate:L-alanyl-gamma-D-glutamyl-meso-diaminopimelate ligase
   L-alanine-D-glutamate-meso-2,6-diaminoheptanedioate + ATP + UDP-N-acetylmuramate → ADP + H+ + Phosphate + UDP-N-acetylmuramoyl-L-alanyl-D-gamma-glutamyl-meso-2,6-diaminopimelate  (cytosol)

8. N-Acetyl-D-glucosamine(anhydrous)N-Acetylmuramyl beta -1,4-N-acetylglucosaminidase
   N-Acetyl-D-glucosamine(anhydrous)N-Acetylmuramic acid + H2O → N-Acetyl-D-glucosamine + 1,6-anhydrous-N-Acetylmuramate  (cytosol)

9. N-acetylglucosamine kinase, EC 2.7.1.59
   N-Acetyl-D-glucosamine + ATP → N-Acetyl-D-glucosamine 6-phosphate + ADP + H+  (cytosol)

10. 1,6-anhydrous-N-Acetylmuramate kinase
   1,6-anhydrous-N-Acetylmuramate + ATP + H2O → N-acetylmuramate 6-phosphate + ADP + H+  (cytosol)